AGORA2 Campylobacter jejuni subsp jejuni 1997 7: Methionine and cysteine metabolism
Organism: Campylobacter jejuni subsp jejuni 1997 7
16 reactions and 18 genes.

1. Methyltransferase (5MTHCYST), EC 2.1.1.-
   5 Methyltetrahydropteroyltri L glutamate + S-Adenosyl-L-homocysteine + H+ <=> S-Adenosyl-L-methionine + Tetrahydropteroyltri L glutamate  (cytosol)
   Genes: CJE21_RS05580 or WP_002858088.1

2. S-adenosyl-L-methionine:S-adenosyl-L-methionine 3-amino-3-carboxypropyltransferase (AMTH3A3CPT)
   3 S-Adenosyl-L-methionine <=> 3 5-Methylthioadenosine + 4 H+ + Nicotianamine  (cytosol)
   Genes: CJE21_RS00230

3. 3-Mercaptolactate:NAD+ Oxidoreductase (MCLOR), EC 1.1.1.27
   3-Mercaptolactate + NAD+ <=> H+ + 3-mercaptopyruvate + NADH  (cytosol)
   Genes: CJE21_RS07250 or WP_002884440.1

4. 3-Mercaptopyruvate:Cyanide Sulfurtransferase (HMR_6515), EC 2.8.1.2
   3-mercaptopyruvate + Sulfite => Pyruvate + thiosulfate(2-)  (cytosol)
   Genes: WP_002873256.1 or CJE21_RS06980

5. cysteine synthase (Thiosulfate) (CYSS3r), EC 2.5.1.47
   O-Acetyl-L-serine + Reduced thioredoxin + thiosulfate(2-) <=> Acetate + L-cysteine + H+ + Sulfite + Oxidized thioredoxin  (cytosol)
   Genes: CJE21_RS00230

6. Cysteine Desulfhydrase (CYSDS), EC 4.4.1.1
   L-cysteine + H2O => Hydrogen sulfide + Ammonium + Pyruvate  (cytosol)
   Genes: WP_002855396.1 or CJE21_RS06285

7. cysteine synthase (CYSS), EC 2.5.1.47
   O-Acetyl-L-serine + Hydrogen sulfide => Acetate + L-cysteine + H+  (cytosol)
   Genes: 889223.3.1634_5.peg

8. L-methionine-S-oxide reductase, reversible (METSOXR1r), EC 1.8.4.13, 1.8.4.14
   L-Methionine Sulfoxide + Reduced thioredoxin <=> H2O + L-methionine + Oxidized thioredoxin  (cytosol)
   Genes: CJE21_RS02425

9. Methionine Adenosyltransferase (METAT), EC 2.5.1.6
   ATP + H2O + L-methionine => S-Adenosyl-L-methionine + phosphate + Diphosphate  (cytosol)
   Genes: CJE21_RS07575

10. 3-Mercaptopyruvate Sulfurtransferase (MCPST), EC 2.8.1.2
   hydrogen cyanide + 3-mercaptopyruvate => H+ + Pyruvate + thiocyanate  (cytosol)
   Genes: WP_002873256.1 or CJE21_RS06980

11. S-ribosylhomocysteine cleavage enzyme (RHCCE), EC 4.4.1.21
   S-Ribosyl-L-homocysteine => 4,5-dihydroxy-2,3-pentanedione + L-homocysteine  (cytosol)
   Genes: WP_002857890.1 or CJE21_RS05565

12. Cystathionine Beta-Synthase (CYSTS), EC 4.2.1.22
   L-homocysteine + L-serine => L-cystathionine + H2O  (cytosol)
   Genes: 889223.3.1634_5.peg

13. 5 methyltetrahydropteroyltriglutamate homocysteine S methyltransferase (MTHPTGHM), EC 2.1.1.14
   5 Methyltetrahydropteroyltri L glutamate + L-homocysteine => L-methionine + Tetrahydropteroyltri L glutamate  (cytosol)
   Genes: 889223.3.518_18.peg

14. Serine acetyltransferase (EC 2.3.1.30) (SERATi)
   Acetyl-CoA + L-serine => O-Acetyl-L-serine + CoA  (cytosol)
   Genes: 889223.3.1405_1.peg

15. Sulfate reductase (SULFR), EC 1.8.2.1
   2 Ferrocytochrome C + 2 H+ + sulfate => 2 Ferricytochrome c + H2O + Sulfite  (cytosol)
   Genes: WP_002873358.1

16. L-Serine Ammonia-Lyase Ec:4.3.1.17 (r0060)
   L-serine => Ammonium + Pyruvate  (cytosol)
   Genes: CJE21_RS00400 and CJE21_RS00400

Genes: CJE21_RS05580, WP_002858088.1, CJE21_RS00230, WP_002855396.1, CJE21_RS06285, 889223.3.1634_5.peg, WP_002873256.1, CJE21_RS06980, CJE21_RS07250, WP_002884440.1, CJE21_RS07575, CJE21_RS02425, 889223.3.518_18.peg, WP_002857890.1, CJE21_RS05565, 889223.3.1405_1.peg, WP_002873358.1, CJE21_RS00400